Pathway: Biosynthesis of secondary metabolites - Pectobacterium actinidiae (part 2 of 3)
KEGG pathway pacb01110
Organism: Pectobacterium actinidiae (Prokaryotes > Bacteria > Enterobacteria > Pectobacterium)
Derived from the reference map by orthology, which does not show that the pathway is active here.

dTDP-L-Rha biosynthesis, Glc-1P => dTDP-L-Rha (module M00793, complete in this genome)
(3) dTDP-4-oxo-6-deoxy-D-glucose <=> dTDP-4-dehydro-beta-L-rhamnose (R06514, EC 5.1.3.13). Catalysed by dTDP-4-dehydrorhamnose 3,5-epimerase: rfbC (M9782_09110).
(4) dTDP-4-dehydro-beta-L-rhamnose <=> dTDP-L-rhamnose. dTDP-L-rhamnose + NADP+ <=> dTDP-4-dehydro-beta-L-rhamnose + NADPH + H+ (R02777, EC 1.1.1.133). Catalysed by dTDP-4-dehydrorhamnose reductase: rfbD (M9782_09105).

Phenylalanine biosynthesis, chorismate => phenylpyruvate => phenylalanine (module M00024, complete in this genome)
(1) Chorismate <=> Prephenate (R01715, EC 5.4.99.5). Catalysed by chorismate mutase: aroQ (M9782_09200); chorismate mutase / prephenate dehydratase: pheA (M9782_18330); chorismate mutase / prephenate dehydrogenase: tyrA (M9782_18335).
(2) Prephenate <=> Phenylpyruvate. Prephenate <=> Phenylpyruvate + H2O + CO2 (R01373, EC 4.2.1.51, 4.2.1.91). Catalysed by cyclohexadienyl dehydratase: M9782_19830; chorismate mutase / prephenate dehydratase: pheA.
(3) Phenylpyruvate <=> L-Phenylalanine. L-Phenylalanine + 2-Oxoglutarate <=> Phenylpyruvate + L-Glutamate (R00694, EC 2.6.1.1, 2.6.1.57, 2.6.1.9). Catalysed by aspartate aminotransferase: M9782_11455; histidinol-phosphate aminotransferase: hisC, M9782_12805; aromatic-amino-acid transaminase: M9782_19850.

Carbapenem-3-carboxylate biosynthesis, pyrroline-5-carboxylate + malonyl-CoA => carbapenem-3-carboxylate (module M00675, complete in this genome)
(1) (S)-1-Pyrroline-5-carboxylate + Malonyl-CoA <=> (2S,5S)-trans-Carboxymethylproline. Malonyl-CoA + (S)-1-Pyrroline-5-carboxylate + H2O <=> CoA + (2S,5S)-trans-Carboxymethylproline + CO2 (R10485, EC 2.3.1.226). Catalysed by carboxymethylproline synthase: M9782_00170.
(2) (2S,5S)-trans-Carboxymethylproline <=> (3S,5S)-Carbapenam-3-carboxylic acid. ATP + (2S,5S)-trans-Carboxymethylproline <=> AMP + Diphosphate + (3S,5S)-Carbapenam-3-carboxylic acid (R10556, EC 6.3.3.6). Catalysed by carbapenam-3-carboxylate synthase: M9782_00175.
(3) (3S,5S)-Carbapenam-3-carboxylic acid => (5R)-Carbapen-2-em-3-carboxylate. (3S,5S)-Carbapenam-3-carboxylic acid + 2-Oxoglutarate + Oxygen <=> (5R)-Carbapen-2-em-3-carboxylate + Succinate + CO2 + H2O (R10415, EC 1.14.20.3). Catalysed by (5R)-carbapenem-3-carboxylate synthase: M9782_00165.

Cysteine biosynthesis, serine => cysteine (module M00021, complete in this genome)
(1) L-Serine <=> O-Acetyl-L-serine. L-Serine + Acetyl-CoA <=> O-Acetyl-L-serine + CoA (R00586, EC 2.3.1.30). Catalysed by serine O-acetyltransferase: cysE (M9782_03070), M9782_04510.
(2) O-Acetyl-L-serine + Hydrogen sulfide <=> L-Cysteine. O-Acetyl-L-serine + Hydrogen sulfide <=> L-Cysteine + Acetate (R00897, EC 2.5.1.47). Catalysed by cysteine synthase: cysK (M9782_06515), M9782_07415, M9782_07855.

C10-C20 isoprenoid biosynthesis, bacteria (module M00364, complete in this genome)
(1) Dimethylallyl diphosphate + Isopentenyl diphosphate <=> Geranyl diphosphate. Dimethylallyl diphosphate + Isopentenyl diphosphate <=> Diphosphate + Geranyl diphosphate (R01658, EC 2.5.1.1). Catalysed by farnesyl diphosphate synthase: ispA (M9782_07730).
(2) Geranyl diphosphate + Isopentenyl diphosphate <=> trans,trans-Farnesyl diphosphate. Geranyl diphosphate + Isopentenyl diphosphate <=> Diphosphate + trans,trans-Farnesyl diphosphate (R02003, EC 2.5.1.10). Catalysed by farnesyl diphosphate synthase: ispA.
(3) trans,trans-Farnesyl diphosphate + Isopentenyl diphosphate <=> Geranylgeranyl diphosphate. Reaction R02061. No gene is listed for this step.

Lysine biosynthesis, DAP aminotransferase pathway, aspartate => lysine (module M00527, partly present)
(1) L-Aspartate <=> 4-Phospho-L-aspartate. Reaction R00480 (lysC, thrA, M9782_00975), as in step 1 of module M00018.
(2) 4-Phospho-L-aspartate <=> L-Aspartate 4-semialdehyde. Reaction R02291 (asd), as in step 2 of module M00018.
(3) L-Aspartate 4-semialdehyde <=> (2S,4S)-4-Hydroxy-2,3,4,5-tetrahydrodipicolinate. L-Aspartate 4-semialdehyde + Pyruvate <=> (2S,4S)-4-Hydroxy-2,3,4,5-tetrahydrodipicolinate + H2O (R10147, EC 4.3.3.7). Catalysed by 4-hydroxy-tetrahydrodipicolinate synthase: M9782_01935, dapA (M9782_08265), M9782_20050.
(4) (2S,4S)-4-Hydroxy-2,3,4,5-tetrahydrodipicolinate <=> 2,3,4,5-Tetrahydrodipicolinate. 2,3,4,5-Tetrahydrodipicolinate + NAD+ + H2O <=> (2S,4S)-4-Hydroxy-2,3,4,5-tetrahydrodipicolinate + NADH + H+ (R04198, EC 1.17.1.8). Catalysed by 4-hydroxy-tetrahydrodipicolinate reductase: dapB (M9782_20600). Alternatively: 2,3,4,5-Tetrahydrodipicolinate + NADP+ + H2O <=> (2S,4S)-4-Hydroxy-2,3,4,5-tetrahydrodipicolinate + NADPH + H+ (R04199, EC 1.17.1.8). Catalysed by 4-hydroxy-tetrahydrodipicolinate reductase: dapB.
(5) 2,3,4,5-Tetrahydrodipicolinate <=> LL-2,6-Diaminoheptanedioate. Reaction R07613. No gene is listed for this step.
(6) LL-2,6-Diaminoheptanedioate <=> meso-2,6-Diaminoheptanedioate (R02735, EC 5.1.1.7). Catalysed by diaminopimelate epimerase: dapF (M9782_00580).
(7) meso-2,6-Diaminoheptanedioate <=> L-Lysine. meso-2,6-Diaminoheptanedioate <=> L-Lysine + CO2 (R00451, EC 4.1.1.20). Catalysed by diaminopimelate decarboxylase: M9782_00075, lysA (M9782_19735).

Pyocyanine biosynthesis, chorismate => pyocyanine (module M00835, partly present)
(1) Chorismate <=> 2-Amino-2-deoxyisochorismate. 2-Amino-2-deoxyisochorismate + L-Glutamate <=> Chorismate + L-Glutamine (R08956, EC 2.6.1.86). Catalysed by 2-amino-4-deoxychorismate synthase: M9782_10870.
(2) 2-Amino-2-deoxyisochorismate <=> (5S,6S)-6-Amino-5-hydroxycyclohexa-1,3-diene-1-carboxylate. 2-Amino-2-deoxyisochorismate + H2O <=> (5S,6S)-6-Amino-5-hydroxycyclohexa-1,3-diene-1-carboxylate + Pyruvate (R11463, EC 3.3.2.15). Catalysed by trans-2,3-dihydro-3-hydroxyanthranilic acid synthase: M9782_10865.
(3) (5S,6S)-6-Amino-5-hydroxycyclohexa-1,3-diene-1-carboxylate <=> (1R,6S)-6-Amino-5-oxocyclohex-2-ene-1-carboxylate (R09707, EC 5.3.3.17). Catalysed by trans-2,3-dihydro-3-hydroxyanthranilate isomerase: M9782_10880.
(4) (1R,6S)-6-Amino-5-oxocyclohex-2-ene-1-carboxylate <=> (1R,5aS,6R)-4a-Hydroxy-1,4,4a,5,5a,6,9,10a-octahydrophenazine-1,6-dicarboxylate. 2 (1R,6S)-6-Amino-5-oxocyclohex-2-ene-1-carboxylate <=> (1R,5aS,6R)-4a-Hydroxy-1,4,4a,5,5a,6,9,10a-octahydrophenazine-1,6-dicarboxylate + H2O (R11568). Catalysed by phenazine biosynthesis protein: M9782_10860.
(5) (1R,5aS,6R)-4a-Hydroxy-1,4,4a,5,5a,6,9,10a-octahydrophenazine-1,6-dicarboxylate <=> (1R,6R)-1,4,5,5a,6,9-Hexahydrophenazine-1,6-dicarboxylate. (1R,5aS,6R)-4a-Hydroxy-1,4,4a,5,5a,6,9,10a-octahydrophenazine-1,6-dicarboxylate <=> (1R,6R)-1,4,5,5a,6,9-Hexahydrophenazine-1,6-dicarboxylate + H2O (R11569). Catalysed by phenazine biosynthesis protein: M9782_10860.
(6) (1R,6R)-1,4,5,5a,6,9-Hexahydrophenazine-1,6-dicarboxylate => (1R,10aS)-1,4,10,10a-Tetrahydrophenazine-1-carboxylate. (1R,6R)-1,4,5,5a,6,9-Hexahydrophenazine-1,6-dicarboxylate + Oxygen <=> (1R,10aS)-1,4,10,10a-Tetrahydrophenazine-1-carboxylate + Hydrogen peroxide + CO2 (R11570). Non-enzymatic.
(7) (1R,10aS)-1,4,10,10a-Tetrahydrophenazine-1-carboxylate <=> (10aS)-10,10a-Dihydrophenazine-1-carboxylate. (1R,10aS)-1,4,10,10a-Tetrahydrophenazine-1-carboxylate + Oxygen <=> (10aS)-10,10a-Dihydrophenazine-1-carboxylate + Hydrogen peroxide (R11491, EC 1.10.3.16). Catalysed by dihydrophenazinedicarboxylate synthase: M9782_10885.
(8) (10aS)-10,10a-Dihydrophenazine-1-carboxylate <=> 5,10-Dihydrophenazine-1-carboxylate (R11576). Non-enzymatic.
(9) 5,10-Dihydrophenazine-1-carboxylate => Phenazine-1-carboxylate. 5,10-Dihydrophenazine-1-carboxylate + Oxygen <=> Phenazine-1-carboxylate + Hydrogen peroxide (R11577). Non-enzymatic.
(10) Phenazine-1-carboxylate <=> 5-Methylphenazine-1-carboxylate. Reaction R11533. No gene is listed for this step.
(11) 5-Methylphenazine-1-carboxylate <=> Pyocyanine. Reaction R11346. No gene is listed for this step.

Tryptophan biosynthesis, chorismate => tryptophan (module M00023, partly present)
(1) Chorismate <=> Anthranilate. Chorismate + Ammonia <=> Anthranilate + Pyruvate + H2O (R00985, EC 4.1.3.27). Catalysed by anthranilate synthase component I: M9782_12585. Alternatively: Chorismate + L-Glutamine <=> Anthranilate + Pyruvate + L-Glutamate (R00986, EC 4.1.3.27). Catalysed by anthranilate synthase component I: M9782_12585.
(2) Anthranilate <=> N-(5-Phospho-D-ribosyl)anthranilate. Reaction R01073. No gene is listed for this step.
(3) N-(5-Phospho-D-ribosyl)anthranilate <=> 1-(2-Carboxyphenylamino)-1-deoxy-D-ribulose 5-phosphate (R03509, EC 5.3.1.24). Catalysed by indole-3-glycerol phosphate synthase / phosphoribosylanthranilate isomerase: trpCF (M9782_12575).
(4) 1-(2-Carboxyphenylamino)-1-deoxy-D-ribulose 5-phosphate <=> Indoleglycerol phosphate. 1-(2-Carboxyphenylamino)-1-deoxy-D-ribulose 5-phosphate <=> Indoleglycerol phosphate + CO2 + H2O (R03508, EC 4.1.1.48). Catalysed by indole-3-glycerol phosphate synthase / phosphoribosylanthranilate isomerase: trpCF.
(5) Indoleglycerol phosphate <=> L-Tryptophan. L-Serine + Indoleglycerol phosphate <=> L-Tryptophan + D-Glyceraldehyde 3-phosphate + H2O (R02722, EC 4.2.1.20). Catalysed by tryptophan synthase alpha chain: trpA (M9782_12565); tryptophan synthase beta chain: trpB (M9782_12570).

Trehalose biosynthesis, D-glucose-1P => trehalose (module M00565, partly present)
(1) D-Glucose 1-phosphate <=> ADP-glucose. ATP + D-Glucose 1-phosphate <=> Diphosphate + ADP-glucose (R00948, EC 2.7.7.27). Catalysed by glucose-1-phosphate adenylyltransferase: glgC (M9782_00340).
(2) ADP-glucose <=> Amylose. ADP-glucose + Amylose <=> ADP + Amylose (R02421, EC 2.4.1.21). Catalysed by starch synthase: glgA (M9782_00335).
(3) Amylose <=> Starch (R02110, EC 2.4.1.18). Catalysed by 1,4-alpha-glucan branching enzyme: glgB (M9782_00350).
(4) Starch <=> Maltodextrin. Reaction R11261. No gene is listed for this step.
(5) Maltodextrin <=> 1-alpha-D-[(1->4)-alpha-D-Glucosyl](n-1)-alpha-D-glucopyranoside. Reaction R01824. No gene is listed for this step.
(6) 1-alpha-D-[(1->4)-alpha-D-Glucosyl](n-1)-alpha-D-glucopyranoside <=> alpha,alpha-Trehalose. Reaction R11256. No gene is listed for this step.

Further reactions
* OPC8-CoA <=> trans-2-Enoyl-OPC8-CoA. OPC8-CoA + FAD <=> trans-2-Enoyl-OPC8-CoA + FADH2 (R07888, EC 1.3.3.6). Catalysed by acyl-CoA oxidase: M9782_20080.
* 3-Oxo-OPC8-CoA <=> OPC6-CoA. OPC6-CoA + Acetyl-CoA <=> CoA + 3-Oxo-OPC8-CoA (R07891, EC 2.3.1.16). Catalysed by acetyl-CoA acyltransferase: fadA (M9782_03235), fadI (M9782_16725).
* OPC6-CoA <=> trans-2-Enoyl-OPC6-CoA. OPC6-CoA + FAD <=> trans-2-Enoyl-OPC6-CoA + FADH2 (R07892, EC 1.3.3.6). Catalysed by acyl-CoA oxidase: M9782_20080.
* 3-Oxo-OPC6-CoA <=> OPC4-CoA. OPC4-CoA + Acetyl-CoA <=> CoA + 3-Oxo-OPC6-CoA (R07895, EC 2.3.1.16). Catalysed by acetyl-CoA acyltransferase: fadA, fadI.
* OPC4-CoA <=> trans-2-Enoyl-OPC4-CoA. OPC4-CoA + FAD <=> trans-2-Enoyl-OPC4-CoA + FADH2 (R07896, EC 1.3.3.6). Catalysed by acyl-CoA oxidase: M9782_20080.
* 3-Oxo-OPC4-CoA <=> (+)-7-Isojasmonic acid CoA. (+)-7-Isojasmonic acid CoA + Acetyl-CoA <=> CoA + 3-Oxo-OPC4-CoA (R07899, EC 2.3.1.16). Catalysed by acetyl-CoA acyltransferase: fadA, fadI.
* Acetyl-CoA <=> Acetoacetyl-CoA. 2 Acetyl-CoA <=> CoA + Acetoacetyl-CoA (R00238, EC 2.3.1.16, 2.3.1.9). Catalysed by acetyl-CoA C-acetyltransferase: M9782_08360; acetyl-CoA acyltransferase: fadA, fadI.
* trans-Anhydromevalonate 5-phosphate <=> Isopentenyl phosphate. trans-Anhydromevalonate 5-phosphate <=> Isopentenyl phosphate + CO2 (R12895, EC 4.1.1.126). Catalysed by flavin prenyltransferase: M9782_16575.
* 2-Phosphoglycolate <=> Glycolate. 2-Phosphoglycolate + H2O <=> Glycolate + Orthophosphate (R01334, EC 3.1.3.18). Catalysed by phosphoglycolate phosphatase: M9782_21730.
* Hydrogen peroxide <=> Oxygen. 2 Hydrogen peroxide <=> Oxygen + 2 H2O (R00009, EC 1.11.1.6). Catalysed by catalase: M9782_08140, M9782_13005.
* Glycine <=> L-Serine. 5,10-Methylenetetrahydrofolate + Glycine + H2O <=> Tetrahydrofolate + L-Serine (R00945, EC 2.1.2.1). Catalysed by glycine hydroxymethyltransferase: M9782_17755, M9782_21515.
* Hydroxypyruvate <=> D-Glycerate. D-Glycerate + NAD+ <=> Hydroxypyruvate + NADH + H+ (R01388, EC 1.1.1.29, 1.1.1.81). Catalysed by glycerate dehydrogenase: M9782_10775; glyoxylate/hydroxypyruvate/2-ketogluconate reductase: ghrB (M9782_02665).
* Hydroxypyruvate <=> D-Glycerate. D-Glycerate + NADP+ <=> Hydroxypyruvate + NADPH + H+ (R01392, EC 1.1.1.79, 1.1.1.81). Catalysed by glyoxylate/hydroxypyruvate/2-ketogluconate reductase: ghrB.
* Glycine <=> Ammonia. Glycine + Tetrahydrofolate + NAD+ <=> 5,10-Methylenetetrahydrofolate + Ammonia + CO2 + NADH + H+ (R01221, EC 1.4.1.27). Catalysed by glycine cleavage system P protein (glycine dehydrogenase): gcvP (M9782_05720); dihydrolipoyl dehydrogenase: lpdA (M9782_20185); glycine cleavage system T protein (aminomethyltransferase): gcvT (M9782_05710); glycine cleavage system H protein: gcvH (M9782_05715).
* 3,4-Dihydroxy-L-phenylalanine <=> 4,5-seco-Dopa. 3,4-Dihydroxy-L-phenylalanine + Oxygen <=> 4,5-seco-Dopa (R08836, EC 1.13.11.-). Catalysed by 4,5-DOPA dioxygenase extradiol: ygiD (M9782_03910).
* D-Fructose 6-phosphate <=> D-Mannose 6-phosphate. D-Mannose 6-phosphate <=> D-Fructose 6-phosphate (R00772, EC 5.3.1.8). Catalysed by mannose-6-phosphate isomerase: manA (M9782_00435), manA (M9782_12745).
* Anthraniloyl-CoA <=> 2-Methylquinolin-4-ol. Anthraniloyl-CoA + 2 Malonyl-CoA <=> 2-Methylquinolin-4-ol + 3 CO2 + 3 CoA (R12049, EC 2.3.1.-). Catalysed by acyl carrier protein: acpP (M9782_15095).
* Indoleglycerol phosphate <=> Indole. Indoleglycerol phosphate <=> Indole + D-Glyceraldehyde 3-phosphate (R02340, EC 4.2.1.20). Catalysed by tryptophan synthase alpha chain: trpA; tryptophan synthase beta chain: trpB.
* L-Methionine <=> S-Adenosyl-L-methionine. Orthophosphate + Diphosphate + S-Adenosyl-L-methionine <=> ATP + L-Methionine + H2O (R00177, EC 2.5.1.6). Catalysed by S-adenosylmethionine synthetase: metK (M9782_20830).
* Prephenate <=> L-Arogenate. Oxaloacetate + L-Arogenate <=> L-Aspartate + Prephenate (R01731, EC 2.6.1.57). Catalysed by aromatic-amino-acid transaminase: M9782_19850.
* L-Arogenate <=> L-Phenylalanine. L-Arogenate <=> L-Phenylalanine + H2O + CO2 (R00691, EC 4.2.1.51, 4.2.1.91). Catalysed by cyclohexadienyl dehydratase: M9782_19830; chorismate mutase / prephenate dehydratase: pheA.
* L-Glutamate + L-Cysteine => gamma-L-Glutamyl-L-cysteine. ATP + L-Glutamate + L-Cysteine <=> ADP + Orthophosphate + gamma-L-Glutamyl-L-cysteine (R00894, EC 6.3.2.2). Catalysed by glutamate---cysteine ligase: gshA (M9782_18395).
* trans,trans-Farnesyl diphosphate <=> di-trans,poly-cis-Undecaprenyl diphosphate. trans,trans-Farnesyl diphosphate + 8 Isopentenyl diphosphate <=> di-trans,poly-cis-Undecaprenyl diphosphate + 8 Diphosphate (R06447, EC 2.5.1.31). Catalysed by undecaprenyl diphosphate synthase: ispU (M9782_07310).
* trans,trans-Farnesyl diphosphate <=> all-trans-Octaprenyl diphosphate. trans,trans-Farnesyl diphosphate + 5 Isopentenyl diphosphate <=> all-trans-Octaprenyl diphosphate + 5 Diphosphate (R09248, EC 2.5.1.90). Catalysed by octaprenyl-diphosphate synthase: ispB (M9782_05370).
* Acyl-carrier protein + Malonyl-CoA <=> Malonyl-[acyl-carrier protein]. Malonyl-CoA + Acyl-carrier protein <=> CoA + Malonyl-[acyl-carrier protein] (R01626, EC 2.3.1.39). Catalysed by [acyl-carrier-protein] S-malonyltransferase: fabD (M9782_15105).
* Acetyl-CoA <=> Malonyl-CoA. ATP + Acetyl-CoA + HCO3- <=> ADP + Orthophosphate + Malonyl-CoA (R00742, EC 6.4.1.2). Catalysed by acetyl-CoA carboxylase, biotin carboxylase subunit: accC (M9782_03570); acetyl-CoA carboxylase carboxyl transferase subunit alpha: accA (M9782_07365); acetyl-CoA carboxylase carboxyl transferase subunit beta: accD (M9782_16600); acetyl-CoA carboxylase biotin carboxyl carrier protein: accB (M9782_03575).
* Acetate <=> Acetyl-CoA. ATP + Acetate + CoA <=> AMP + Diphosphate + Acetyl-CoA (R00235, EC 6.2.1.1). Catalysed by acetyl-CoA synthetase: acs (M9782_06075).
* Propanoyl-CoA + Acetyl-CoA <=> 2-Methylacetoacetyl-CoA. Propanoyl-CoA + Acetyl-CoA <=> CoA + 2-Methylacetoacetyl-CoA (R00927, EC 2.3.1.16). Catalysed by acetyl-CoA acyltransferase: fadA, fadI.
* cis-beta-D-Glucosyl-2-hydroxycinnamate <=> cis-2-Hydroxycinnamate. cis-beta-D-Glucosyl-2-hydroxycinnamate + H2O <=> cis-2-Hydroxycinnamate + D-Glucose (R04998, EC 3.2.1.21). Catalysed by beta-glucosidase: bglX (M9782_10335).
* Acetaldehyde <=> Acetate. Acetaldehyde + NADP+ + H2O <=> Acetate + NADPH + H+ (R00711, EC 1.2.1.-). Catalysed by aldehyde dehydrogenase: M9782_02735.
* Malonyl-CoA <=> Dodecanoyl-[acyl-carrier protein]. Malonyl-CoA + Acetyl-CoA <=> Dodecanoyl-[acyl-carrier protein] (R11671). Catalysed by 3-oxoacyl-[acyl-carrier protein] reductase: fabG (M9782_15100); enoyl-[acyl-carrier protein] reductase I: fabI (M9782_14270); [acyl-carrier-protein] S-malonyltransferase: fabD.
* L-Aspartate <=> Oxaloacetate. L-Aspartate + 2-Oxoglutarate <=> Oxaloacetate + L-Glutamate (R00355, EC 2.6.1.1). Catalysed by aspartate aminotransferase: M9782_11455.
* Oxaloacetate <=> Phosphoenolpyruvate. ATP + Oxaloacetate <=> ADP + Phosphoenolpyruvate + CO2 (R00341, EC 4.1.1.49). Catalysed by phosphoenolpyruvate carboxykinase (ATP): pckA (M9782_00035).
* Pyruvate <=> Phosphoenolpyruvate. ATP + Pyruvate + H2O <=> AMP + Phosphoenolpyruvate + Orthophosphate (R00199, EC 2.7.9.2). Catalysed by pyruvate, water dikinase: ppsA (M9782_14850).
* Pyruvate <=> Phosphoenolpyruvate. ATP + Pyruvate <=> ADP + Phosphoenolpyruvate (R00200, EC 2.7.1.40). Catalysed by pyruvate kinase: pyk (M9782_11700), pykF (M9782_14775).
* Pyruvate <=> Acetyl-CoA. Pyruvate + CoA + NAD+ <=> Acetyl-CoA + CO2 + NADH + H+ (R00209, EC 1.2.1.104). Catalysed by pyruvate dehydrogenase E1 component: aceE (M9782_20195); dihydrolipoyl dehydrogenase: lpdA; pyruvate dehydrogenase E2 component (dihydrolipoyllysine-residue acetyltransferase): aceF (M9782_20190).
* Pyruvate <=> Acetyl-CoA. 2 Reduced ferredoxin + Acetyl-CoA + CO2 + 2 H+ <=> 2 Oxidized ferredoxin + Pyruvate + CoA (R01196, EC 1.2.7.1). Catalysed by pyruvate-ferredoxin/flavodoxin oxidoreductase: nifJ (M9782_06140).
* 4-Coumarate <=> 4-Hydroxystyrene. 4-Coumarate <=> 4-Hydroxystyrene + CO2 (R02952, EC 4.1.1.102). Catalysed by flavin prenyltransferase: M9782_16575.
* Sinapyl alcohol <=> Syringyl lignin (R03919, EC 1.11.1.21). Catalysed by catalase-peroxidase: katG (M9782_14580).
* L-Tyrosine <=> 3-(4-Hydroxyphenyl)pyruvate. L-Tyrosine + 2-Oxoglutarate <=> 3-(4-Hydroxyphenyl)pyruvate + L-Glutamate (R00734, EC 2.6.1.1, 2.6.1.57, 2.6.1.9). Catalysed by aspartate aminotransferase: M9782_11455; histidinol-phosphate aminotransferase: hisC, M9782_12805; aromatic-amino-acid transaminase: M9782_19850.
* Coniferyl alcohol <=> Guaiacyl lignin (R02596, EC 1.11.1.21). Catalysed by catalase-peroxidase: katG.
* 4-Coumaryl alcohol <=> p-Hydroxyphenyl lignin (R04007, EC 1.11.1.21). Catalysed by catalase-peroxidase: katG.
* Dimethylallyl diphosphate <=> tRNA containing 6-isopentenyladenosine. Dimethylallyl diphosphate + tRNA adenine <=> Diphosphate + tRNA containing 6-isopentenyladenosine (R01122, EC 2.5.1.75). Catalysed by tRNA dimethylallyltransferase: miaA (M9782_20905).
* Dimethylallyl diphosphate <=> 1-Hydroxy-2-methyl-2-butenyl 4-diphosphate. Dimethylallyl diphosphate + 2 Oxidized ferredoxin + H2O <=> 1-Hydroxy-2-methyl-2-butenyl 4-diphosphate + 2 Reduced ferredoxin + 2 H+ (R08210, EC 1.17.7.4). Catalysed by 4-hydroxy-3-methylbut-2-en-1-yl diphosphate reductase: ispH.
* Menaquinone <=> Menaquinol. Menaquinone + H+ + NADH <=> Menaquinol + NAD+ (R02964, EC 1.6.5.2). Catalysed by NAD(P)H dehydrogenase (quinone): M9782_02070, M9782_03930.
* (1R,6R)-1,4,5,5a,6,9-Hexahydrophenazine-1,6-dicarboxylate <=> (1R,10aS)-1,4,10,10a-Tetrahydrophenazine-1,6-dicarboxylate. (1R,6R)-1,4,5,5a,6,9-Hexahydrophenazine-1,6-dicarboxylate + Oxygen <=> (1R,10aS)-1,4,10,10a-Tetrahydrophenazine-1,6-dicarboxylate + Hydrogen peroxide (R11489, EC 1.10.3.16). Catalysed by dihydrophenazinedicarboxylate synthase: M9782_10885.
* (1R,10aS)-1,4,10,10a-Tetrahydrophenazine-1,6-dicarboxylate <=> (5aS)-5,5a-Dihydrophenazine-1,6-dicarboxylate. (1R,10aS)-1,4,10,10a-Tetrahydrophenazine-1,6-dicarboxylate + Oxygen <=> (5aS)-5,5a-Dihydrophenazine-1,6-dicarboxylate + Hydrogen peroxide (R11490, EC 1.10.3.16). Catalysed by dihydrophenazinedicarboxylate synthase: M9782_10885.
* Isochorismate <=> (2S,3S)-2,3-Dihydro-2,3-dihydroxybenzoate. Isochorismate + H2O <=> (2S,3S)-2,3-Dihydro-2,3-dihydroxybenzoate + Pyruvate (R03037, EC 3.3.2.1). Catalysed by bifunctional isochorismate lyase / aryl carrier protein: M9782_04900.
* (2S,3S)-2,3-Dihydro-2,3-dihydroxybenzoate <=> 2,3-Dihydroxybenzoate. (2S,3S)-2,3-Dihydro-2,3-dihydroxybenzoate + NAD+ <=> 2,3-Dihydroxybenzoate + NADH + H+ (R01505, EC 1.3.1.28). Catalysed by 2,3-dihydro-2,3-dihydroxybenzoate dehydrogenase: dhbA (M9782_04910).
* 2,3-Dihydroxybenzoate <=> Enterochelin. 6 ATP + 3 2,3-Dihydroxybenzoate + 3 L-Serine <=> Enterochelin + 6 AMP + 6 Diphosphate (R07644, EC 6.3.2.14). Catalysed by bifunctional isochorismate lyase / aryl carrier protein: M9782_04900; enterobactin synthetase component D / holo-[acyl-carrier protein] synthase: M9782_04875; 2,3-dihydroxybenzoate---[aryl-carrier protein] ligase: M9782_04895.
* Phylloquinol <=> Phylloquinone. Phylloquinone + NADH + H+ <=> Phylloquinol + NAD+ (R03816, EC 1.6.5.2). Catalysed by NAD(P)H dehydrogenase (quinone): M9782_02070, M9782_03930.
* (S)-2-Acetolactate <=> (R)-Acetoin. (S)-2-Acetolactate <=> (R)-Acetoin + CO2 (R02948, EC 4.1.1.5). Catalysed by acetolactate decarboxylase: budA (M9782_05690).
* Diacetyl <=> (S)-Acetoin. Diacetyl + NADH + H+ <=> (S)-Acetoin + NAD+ (R09078, EC 1.1.1.304). Catalysed by meso-butanediol dehydrogenase / (S,S)-butanediol dehydrogenase / diacetyl reductase: M9782_03825.
* L-Valine <=> 3-Methyl-2-oxobutanoic acid. L-Valine + Pyruvate <=> 3-Methyl-2-oxobutanoic acid + L-Alanine (R01215, EC 2.6.1.66). Catalysed by valine--pyruvate aminotransferase: M9782_01720; alanine-synthesizing transaminase: M9782_16485.
* 2-Oxoglutarate <=> Succinyl-CoA. 2-Oxoglutarate + CoA + NAD+ <=> Succinyl-CoA + CO2 + NADH + H+ (R08549, EC 1.2.1.105). Catalysed by 2-oxoglutarate dehydrogenase E1 component: sucA (M9782_08775); dihydrolipoyl dehydrogenase: lpdA; 2-oxoglutarate dehydrogenase E2 component (dihydrolipoamide succinyltransferase): odhB (M9782_08780).
* L-Glutamate <=> 2-Oxoglutarate. 2 L-Glutamate + NADP+ <=> L-Glutamine + 2-Oxoglutarate + NADPH + H+ (R00114, EC 1.4.1.13). Catalysed by glutamate synthase (NADPH) large chain: gltB (M9782_03840); glutamate synthase (NADPH) small chain: M9782_03835.
* L-Glutamate <=> L-Glutamyl 5-phosphate. ATP + L-Glutamate <=> ADP + L-Glutamyl 5-phosphate (R00239, EC 2.7.2.11). Catalysed by glutamate 5-kinase: proB (M9782_18785).
* L-Glutamate <=> N-Acetyl-L-glutamate. Acetyl-CoA + L-Glutamate <=> CoA + N-Acetyl-L-glutamate (R00259, EC 2.3.1.1). Catalysed by amino-acid N-acetyltransferase: argA (M9782_07160).
* N-Acetyl-L-glutamate <=> N-Acetyl-L-glutamate 5-phosphate. ATP + N-Acetyl-L-glutamate <=> ADP + N-Acetyl-L-glutamate 5-phosphate (R02649, EC 2.7.2.8). Catalysed by acetylglutamate kinase: argB (M9782_03165).
* L-Glutamate + L-Aspartate 4-semialdehyde <=> 2-Oxoglutarate + L-2,4-Diaminobutanoate (R06977, EC 2.6.1.76). Catalysed by diaminobutyrate-2-oxoglutarate transaminase: M9782_12845.
* Links L-2,4-Diaminobutanoate and 1,3-Diaminopropane. L-2,4-Diaminobutanoate <=> 1,3-Diaminopropane + CO2 (R07650, EC 4.1.1.86). Catalysed by L-2,4-diaminobutyrate decarboxylase: M9782_12840.
* Uroporphyrinogen I <=> Coproporphyrinogen I. Uroporphyrinogen I <=> Coproporphyrinogen I + 4 CO2 (R04972, EC 4.1.1.37). Catalysed by uroporphyrinogen decarboxylase: hemE.
* Heme <=> Heme O. Heme + H2O + trans,trans-Farnesyl diphosphate <=> Heme O + Diphosphate (R07411, EC 2.5.1.141). Catalysed by heme o synthase: cyoE (M9782_07770).
* 3-Phospho-D-glycerate <=> 3-Phospho-D-glyceroyl phosphate. ATP + 3-Phospho-D-glycerate <=> ADP + 3-Phospho-D-glyceroyl phosphate (R01512, EC 2.7.2.3). Catalysed by phosphoglycerate kinase: pgk (M9782_20795).
* 3-Phospho-D-glycerate <=> 3-Phosphonooxypyruvate. 3-Phospho-D-glycerate + NAD+ <=> 3-Phosphonooxypyruvate + NADH + H+ (R01513, EC 1.1.1.95). Catalysed by D-3-phosphoglycerate dehydrogenase / 2-oxoglutarate reductase: M9782_16240, serA (M9782_20760).
* L-Serine <=> Pyruvate. L-Serine <=> Pyruvate + Ammonia (R00220, EC 4.3.1.17, 4.3.1.19). Catalysed by L-serine dehydratase: sdaA (M9782_12165), M9782_17135; threonine dehydratase: ilvA (M9782_00840).
* L-Serine <=> O-Phospho-L-serine. O-Phospho-L-serine + H2O <=> L-Serine + Orthophosphate (R00582, EC 3.1.3.3). Catalysed by phosphoserine phosphatase: serB (M9782_04830).
* O-Phospho-L-serine <=> 3-Phosphonooxypyruvate. O-Phospho-L-serine + 2-Oxoglutarate <=> 3-Phosphonooxypyruvate + L-Glutamate (R04173, EC 2.6.1.52). Catalysed by phosphoserine aminotransferase: serC (M9782_11195).
* L-Serine <=> L-Cysteine. L-Serine + Hydrogen sulfide <=> L-Cysteine + H2O (R00891, EC 4.2.1.22). Catalysed by cystathionine beta-synthase: M9782_00070, M9782_16215.
* L-Serine <=> L-Cystathionine. L-Serine + L-Homocysteine <=> L-Cystathionine + H2O (R01290, EC 4.2.1.22). Catalysed by cystathionine beta-synthase: M9782_00070, M9782_16215.
* L-Cystathionine <=> L-Cysteine. L-Cystathionine + H2O <=> L-Cysteine + Ammonia + 2-Oxobutanoate (R01001, EC 4.4.1.1). Catalysed by cystathionine gamma-lyase: M9782_16220.
* L-Cystathionine <=> L-Homocysteine. L-Cystathionine + H2O <=> L-Homocysteine + Ammonia + Pyruvate (R01286, EC 4.4.1.13). Catalysed by cysteine-S-conjugate beta-lyase: metC (M9782_04075).
* L-Homocysteine <=> L-Methionine. 5-Methyltetrahydrofolate + L-Homocysteine <=> Tetrahydrofolate + L-Methionine (R00946, EC 2.1.1.13). Catalysed by 5-methyltetrahydrofolate--homocysteine methyltransferase: metH (M9782_21195).
* 2-(2'-Methylthio)ethylmalic acid <=> 3-(2'-Methylthio)ethylmalic acid (R08620, EC 4.2.1.170). Catalysed by 3-isopropylmalate/(R)-2-methylmalate dehydratase large subunit: leuC.
* 2-Oxo-5-methylthiopentanoic acid <=> Homomethionine. 2-Oxo-5-methylthiopentanoic acid + L-Amino acid <=> Homomethionine + 2-Oxo acid (R08622, EC 2.6.1.-). Catalysed by branched-chain amino acid aminotransferase: M9782_00850, M9782_16200.
* L-Homocysteine <=> L-Methionine. 5-Methyltetrahydropteroyltri-L-glutamate + L-Homocysteine <=> Tetrahydropteroyltri-L-glutamate + L-Methionine (R04405, EC 2.1.1.14). Catalysed by 5-methyltetrahydropteroyltriglutamate--homocysteine methyltransferase: metE (M9782_03105), M9782_09885.
* L-Homocysteine <=> L-Methionine. S-Methyl-L-methionine + L-Homocysteine <=> 2 L-Methionine (R11063, EC 2.1.1.10). Catalysed by homocysteine S-methyltransferase: mmuM (M9782_10275).
* D-Glycerate <=> 2-Phospho-D-glycerate. D-Glycerate + ATP <=> 2-Phospho-D-glycerate + ADP (R08572, EC 2.7.1.165). Catalysed by glycerate 2-kinase: M9782_19350.
* 2-Phospho-D-glycerate <=> Phosphoenolpyruvate. 2-Phospho-D-glycerate <=> Phosphoenolpyruvate + H2O (R00658, EC 4.2.1.11). Catalysed by enolase 1/2/3: eno (M9782_19320).
* 2-Phospho-D-glycerate <=> 3-Phospho-D-glycerate (R01518, EC 5.4.2.11). Catalysed by 2,3-bisphosphoglycerate-dependent phosphoglycerate mutase: gpmA (M9782_08890); 2,3-bisphosphoglycerate-dependent phosphoglycerate mutase: gpmB (M9782_20720).
* Ammonia <=> L-Glutamine. L-Glutamine + H2O <=> L-Glutamate + Ammonia (R00256, EC 6.3.5.5). Catalysed by carbamoyl-phosphate synthase large subunit: carB; carbamoyl-phosphate synthase small subunit: carA.
* L-Proline <=> (S)-1-Pyrroline-5-carboxylate. L-Proline + NAD+ <=> (S)-1-Pyrroline-5-carboxylate + NADH + H+ (R01248, EC 1.5.1.2). Catalysed by pyrroline-5-carboxylate reductase: M9782_09725, proC (M9782_19635).
* L-Proline <=> (S)-1-Pyrroline-5-carboxylate. L-Proline + NADP+ <=> (S)-1-Pyrroline-5-carboxylate + NADPH + H+ (R01251, EC 1.5.1.2). Catalysed by pyrroline-5-carboxylate reductase: M9782_09725, proC.
* L-Proline <=> (S)-1-Pyrroline-5-carboxylate. L-Proline + Quinone <=> (S)-1-Pyrroline-5-carboxylate + Hydroquinone (R01253, EC 1.5.5.2). Catalysed by RHH-type transcriptional regulator, proline utilization regulon repressor / proline dehydrogenase / delta 1-pyrroline-5-carboxylate dehydrogenase: putA (M9782_00810).
* L-Proline <=> (S)-1-Pyrroline-5-carboxylate. L-Proline + FAD <=> (S)-1-Pyrroline-5-carboxylate + FADH2 (R10507, EC 1.5.-.-). Catalysed by carbapenem biosynthesis protein, putative proline dehydrogenase: M9782_00160; carbapenem biosynthesis protein CpmE: M9782_00155.
* ATP + Glycerol <=> ADP + sn-Glycerol 3-phosphate (R00847, EC 2.7.1.30). Catalysed by glycerol kinase: glpK (M9782_01055).
* Phosphatidate <=> CDP-diacylglycerol. CDP-diacylglycerol + H2O <=> CMP + Phosphatidate (R01797, EC 3.6.1.26). Catalysed by CDP-diacylglycerol pyrophosphatase: M9782_09695.
* CDP-diacylglycerol <=> Phosphatidylserine. CDP-diacylglycerol + L-Serine <=> CMP + Phosphatidylserine (R01800, EC 2.7.8.8). Catalysed by CDP-diacylglycerol---serine O-phosphatidyltransferase: pssA (M9782_19065).
* Phosphatidylserine <=> Phosphatidylethanolamine. Phosphatidylserine <=> Phosphatidylethanolamine + CO2 (R02055, EC 4.1.1.65). Catalysed by phosphatidylserine decarboxylase: asd (M9782_21095).
* Phosphatidate <=> CDP-diacylglycerol. CTP + Phosphatidate <=> Diphosphate + CDP-diacylglycerol (R01799, EC 2.7.7.41). Catalysed by phosphatidate cytidylyltransferase: cdsA (M9782_07315).
* Phosphatidate <=> 1-Acyl-sn-glycerol 3-phosphate. Phosphatidate + CoA <=> 1-Acyl-sn-glycerol 3-phosphate + Acyl-CoA (R02241, EC 2.3.1.51). Catalysed by 1-acyl-sn-glycerol-3-phosphate acyltransferase: M9782_04035.
* 1,2-Diacyl-sn-glycerol <=> Phosphatidate. ATP + 1,2-Diacyl-sn-glycerol <=> ADP + Phosphatidate (R02240, EC 2.7.1.107). Catalysed by diacylglycerol kinase (ATP): M9782_05125.
